A KEGG organism pathway
Organism: Acinetobacter baumannii AB5075-UW (Prokaryotes > Bacteria > other Gammaproteobacteria > Acinetobacter) (part 7 of 7)
Genes are placed on KEGG's reference pathway by orthology. The organism may not use every step.

[Further reactions]
Reduced FMN <=> FMN. Reduced FMN + NADP+ <=> FMN + NADPH + H+ (R05706, EC 1.5.1.38). Catalysed by FMN reductase: msuE.
S-(Hydroxymethyl)glutathione <=> S-Formylglutathione. S-(Hydroxymethyl)glutathione + NAD+ <=> S-Formylglutathione + NADH + H+ (R06983, EC 1.1.1.284). Catalysed by S-(hydroxymethyl)glutathione dehydrogenase / alcohol dehydrogenase: adhC.
S-Formylglutathione <=> Formate. S-Formylglutathione + H2O <=> Formate + Glutathione (R00527, EC 3.1.2.12). Catalysed by S-formylglutathione hydrolase: fghA (ABUW_3233).
Molybdoenzyme molybdenum cofactor <=> Guanylyl molybdenum cofactor. Molybdoenzyme molybdenum cofactor + GTP <=> Guanylyl molybdenum cofactor + Diphosphate (R11581, EC 2.7.7.77). Catalysed by molybdenum cofactor guanylyltransferase: mobA (ABUW_1707).
Dopamine <=> 3,4-Dihydroxyphenylacetaldehyde. Dopamine + H2O + Oxygen <=> 3,4-Dihydroxyphenylacetaldehyde + Ammonia + Hydrogen peroxide (R04300, EC 1.4.3.21). Catalysed by primary-amine oxidase: tynA.
5-Oxoproline <=> L-Glutamate. ATP + 5-Oxoproline + 2 H2O <=> ADP + Orthophosphate + L-Glutamate (R00251, EC 3.5.2.9). Catalysed by 5-oxoprolinase (ATP-hydrolysing) subunit A: ABUW_2606.
Propanoate <=> Propanoyl-CoA. ATP + Propanoate + CoA <=> AMP + Diphosphate + Propanoyl-CoA (R00925, EC 6.2.1.1). Catalysed by acetyl-CoA synthetase: acsA, ABUW_1574, ABUW_3781.
Propanoate <=> Propanoyl phosphate. ATP + Propanoate <=> ADP + Propanoyl phosphate (R01353, EC 2.7.2.1). Catalysed by acetate kinase: ackA.
myo-Inositol 4-phosphate <=> myo-Inositol. myo-Inositol 4-phosphate + H2O <=> myo-Inositol + Orthophosphate (R01186, EC 3.1.3.25). Catalysed by myo-inositol-1(or 4)-monophosphatase: suhB.
N-Methylputrescine <=> 1-Methylpyrrolinium. N-Methylputrescine + Oxygen + H+ <=> 1-Methylpyrrolinium + Hydrogen peroxide + Ammonia (R04027, EC 1.4.3.21). Catalysed by primary-amine oxidase: tynA.
3,4-Dihydroxymandelaldehyde <=> 3,4-Dihydroxyphenylethyleneglycol. 3,4-Dihydroxyphenylethyleneglycol + NAD+ <=> 3,4-Dihydroxymandelaldehyde + NADH + H+ (R04880, EC 1.1.1.1). Catalysed by S-(hydroxymethyl)glutathione dehydrogenase / alcohol dehydrogenase: adhC; alcohol dehydrogenase: ABUW_1624.
L-Glutamate 5-semialdehyde <=> L-Glutamate. L-Glutamate 5-semialdehyde + NAD+ + H2O <=> L-Glutamate + NADH + H+ (R00245, EC 1.2.1.88). Catalysed by RHH-type transcriptional regulator, proline utilization regulon repressor / proline dehydrogenase / delta 1-pyrroline-5-carboxylate dehydrogenase: putA.
3'-Phosphoadenylyl sulfate <=> Adenylyl sulfate. 3'-Phosphoadenylyl sulfate + H2O <=> Adenylyl sulfate + Orthophosphate (R00508, EC 3.1.3.7). Catalysed by 3'(2'), 5'-bisphosphate nucleotidase: cysQ (ABUW_2218).
sn-Glycerol 3-phosphate <=> Glycerone phosphate. sn-Glycerol 3-phosphate + NAD+ <=> Glycerone phosphate + NADH + H+ (R00842, EC 1.1.1.94). Catalysed by glycerol-3-phosphate dehydrogenase (NAD(P)+): gpsA (ABUW_1381).
sn-Glycerol 3-phosphate <=> Glycerone phosphate. sn-Glycerol 3-phosphate + NADP+ <=> Glycerone phosphate + NADPH + H+ (R00844, EC 1.1.1.94). Catalysed by glycerol-3-phosphate dehydrogenase (NAD(P)+): gpsA.
sn-Glycerol 3-phosphate <=> Glycerol. ATP + Glycerol <=> ADP + sn-Glycerol 3-phosphate (R00847, EC 2.7.1.30). Catalysed by glycerol kinase: glpK (ABUW_0911).
sn-Glycerol 3-phosphate <=> Glycerone phosphate. sn-Glycerol 3-phosphate + FAD <=> Glycerone phosphate + FADH2 (R00848, EC 1.1.5.3). Catalysed by glycerol-3-phosphate dehydrogenase: glpD (ABUW_0912).
1-Organyl-2-lyso-sn-glycero-3-phosphocholine <=> 1-Radyl-2-acyl-sn-glycero-3-phosphocholine. 1-Radyl-2-acyl-sn-glycero-3-phosphocholine + H2O <=> 1-Organyl-2-lyso-sn-glycero-3-phosphocholine + Carboxylate (R07387, EC 3.1.1.4). Catalysed by phospholipase A1/A2: ABUW_1803.
1,2-Diacyl-sn-glycerol <=> Phosphatidate. ATP + 1,2-Diacyl-sn-glycerol <=> ADP + Phosphatidate (R02240, EC 2.7.1.107). Catalysed by diacylglycerol kinase (ATP): dgkA (ABUW_0919).
Ethanolamine <=> Acetaldehyde. Ethanolamine <=> Acetaldehyde + Ammonia (R00749, EC 4.3.1.7). Catalysed by ethanolamine ammonia-lyase large subunit: eutB (ABUW_1619); ethanolamine ammonia-lyase small subunit: eutC (ABUW_1618).
CDP-diacylglycerol <=> Phosphatidylglycerophosphate. CDP-diacylglycerol + sn-Glycerol 3-phosphate <=> CMP + Phosphatidylglycerophosphate (R01801, EC 2.7.8.5). Catalysed by CDP-diacylglycerol---glycerol-3-phosphate 3-phosphatidyltransferase: pgsA (ABUW_3566).
Phosphatidylglycerophosphate <=> Phosphatidylglycerol. Phosphatidylglycerophosphate + H2O <=> Phosphatidylglycerol + Orthophosphate (R02029, EC 3.1.3.27). Catalysed by phosphatidylglycerophosphatase A: pgpA (ABUW_0091).
Cardiolipin <=> Phosphatidylglycerol. Phosphatidylglycerol + Phosphatidylethanolamine <=> Cardiolipin + Ethanolamine (R11062, EC 2.7.8.-). Catalysed by cardiolipin synthase C: ABUW_0503.
D-Glucose 6-phosphate <=> D-Fructose 6-phosphate (R00771, EC 5.3.1.9). Catalysed by glucose-6-phosphate isomerase: pgi.
Glutathione <=> Cys-Gly. Glutathione + H2O <=> Cys-Gly + L-Glutamate (R00494, EC 3.4.19.13). Catalysed by gamma-glutamyltranspeptidase / glutathione hydrolase: ggt (ABUW_3018).
Cys-Gly <=> Glycine + L-Cysteine. Cys-Gly + H2O <=> L-Cysteine + Glycine (R00899, EC 3.4.11.1, 3.4.11.2, 3.4.13.-). Catalysed by leucyl aminopeptidase: pepA (ABUW_3646); aminopeptidase N: pepN (ABUW_1630); dipeptidase D: pepD (ABUW_1368).
Glutathione <=> (5-L-Glutamyl)-L-amino acid. Glutathione + L-Amino acid <=> Cys-Gly + (5-L-Glutamyl)-L-amino acid (R01262, EC 2.3.2.2). Catalysed by gamma-glutamyltranspeptidase / glutathione hydrolase: ggt.
Glutathione <=> R-S-Glutathione. RX + Glutathione <=> Halide + R-S-Glutathione (R03522, EC 2.5.1.18). Catalysed by glutathione S-transferase: ABUW_0020, ABUW_1635, ABUW_2334, ABUW_2410, gst (ABUW_2725), ABUW_2728, ABUW_3473, ABUW_3749.
R-S-Glutathione <=> R-S-Cysteinylglycine. R-S-Glutathione + H2O <=> R-S-Cysteinylglycine + L-Glutamate (R03916, EC 2.3.2.2). Catalysed by gamma-glutamyltranspeptidase / glutathione hydrolase: ggt.
R-S-Cysteinylglycine <=> S-Substituted L-cysteine. R-S-Cysteinylglycine + H2O <=> S-Substituted L-cysteine + Glycine (R04951, EC 3.4.11.1, 3.4.11.2, 3.4.13.-). Catalysed by leucyl aminopeptidase: pepA; aminopeptidase N: pepN; dipeptidase D: pepD.
Glutathione disulfide <=> Glutathione. Hydrogen peroxide + 2 Glutathione <=> Glutathione disulfide + 2 H2O (R00274, EC 1.11.1.9). Catalysed by glutathione peroxidase: gpo (ABUW_2355), ABUW_3729.
L-Fuculose 1-phosphate <=> Glycerone phosphate. L-Fuculose 1-phosphate <=> Glycerone phosphate + (S)-Lactaldehyde (R02262, EC 4.1.2.17). Catalysed by L-fuculose-phosphate aldolase: ABUW_3681.
L-Fucose <=> L-Fucono-1,5-lactone. L-Fucose + NAD+ <=> L-Fucono-1,5-lactone + NADH + H+ (R08926, EC 1.1.1.122). Catalysed by D-threo-aldose 1-dehydrogenase: ABUW_1480.
Nitroalkane <=> Nitrite. Ethylnitronate + Oxygen + Reduced FMN <=> Acetaldehyde + Nitrite + FMN + H2O (R00025, EC 1.13.12.16). Catalysed by nitronate monooxygenase: ABUW_1058.
(R)-Malate <=> Pyruvate. (R)-Malate + NAD+ <=> Pyruvate + CO2 + NADH + H+ (R00215, EC 1.1.1.83). Catalysed by tartrate dehydrogenase/decarboxylase / D-malate dehydrogenase: ABUW_3077.
4-Hydroxy-2-oxoglutarate <=> Glyoxylate. 4-Hydroxy-2-oxoglutarate <=> Pyruvate + Glyoxylate (R00470, EC 4.1.3.42). Catalysed by 2-dehydro-3-deoxyphosphogluconate aldolase / (4S)-4-hydroxy-2-oxoglutarate aldolase: eda.
L-Asparagine <=> L-Aspartate. L-Asparagine + H2O <=> L-Aspartate + Ammonia (R00485, EC 3.5.1.1, 3.5.1.38). Catalysed by L-asparaginase: ABUW_3454; glutamin-(asparagin-)ase: aspQ.
ITP <=> IMP. ITP + H2O <=> IMP + Diphosphate (R00720, EC 3.6.1.66). Catalysed by XTP/dITP diphosphohydrolase: rdgB; nucleoside triphosphate diphosphatase: ABUW_3300.
ITP <=> IDP. ATP + IDP <=> ADP + ITP (R00722, EC 2.7.4.6). Catalysed by nucleoside-diphosphate kinase: ndk.
Ethanol <=> Acetaldehyde. Ethanol + NADP+ <=> Acetaldehyde + NADPH + H+ (R00746, EC 1.1.1.2). Catalysed by alcohol/geraniol dehydrogenase (NADP+): ABUW_0046.
Ethanol <=> Acetaldehyde. Ethanol + NAD+ <=> Acetaldehyde + NADH + H+ (R00754, EC 1.1.1.1). Catalysed by S-(hydroxymethyl)glutathione dehydrogenase / alcohol dehydrogenase: adhC; alcohol dehydrogenase: ABUW_1624.
Histamine <=> L-Histidine. L-Histidine <=> Histamine + CO2 (R01167, EC 4.1.1.22). Catalysed by histidine decarboxylase: basG (ABUW_1182).
O-Acetyl-L-homoserine <=> L-Homocysteine. O-Acetyl-L-homoserine + Hydrogen sulfide <=> L-Homocysteine + Acetate (R01287, EC 2.5.1.49). Catalysed by O-acetylhomoserine (thiol)-lyase: metY.
Acyl-[acyl-carrier protein] <=> trans-2,3-Dehydroacyl-[acyl-carrier protein]. Acyl-[acyl-carrier protein] + NADP+ <=> trans-2,3-Dehydroacyl-[acyl-carrier protein] + NADPH + H+ (R01404, EC 1.3.1.10). Catalysed by enoyl-[acyl-carrier protein] reductase I: fabI.
D-Xylonate <=> 2-Dehydro-3-deoxy-D-xylonate. D-Xylonate <=> 2-Dehydro-3-deoxy-D-xylonate + H2O (R02429, EC 4.2.1.82). Catalysed by xylonate dehydratase: ABUW_1934.
Cob(I)alamin <=> Cobamide coenzyme. ATP + Cob(I)alamin <=> Triphosphate + Cobamide coenzyme (R01492, EC 2.5.1.17). Catalysed by cob(I)alamin adenosyltransferase: ABUW_0614.
Deoxycytidine <=> dCMP. dCMP + H2O <=> Deoxycytidine + Orthophosphate (R01664, EC 3.1.3.5). Catalysed by 5'-nucleotidase: ABUW_2073; 5'/3'-nucleotidase: surE.
Pyridoxal <=> Pyridoxamine. Pyridoxamine + H2O + Oxygen <=> Pyridoxal + Ammonia + Hydrogen peroxide (R01710, EC 1.4.3.5). Catalysed by pyridoxamine 5'-phosphate oxidase: pdxH.
Pyridoxal <=> Pyridoxine. Pyridoxine + Oxygen <=> Pyridoxal + Hydrogen peroxide (R01711, EC 1.4.3.5). Catalysed by pyridoxamine 5'-phosphate oxidase: pdxH.
(R)-S-Lactoylglutathione <=> (R)-Lactate. (R)-S-Lactoylglutathione + H2O <=> Glutathione + (R)-Lactate (R01736, EC 3.1.2.6). Catalysed by hydroxyacylglutathione hydrolase: gloB (ABUW_1527), ABUW_3497.
2-Keto-D-gluconic acid <=> D-Gluconic acid. D-Gluconic acid + NADP+ <=> 2-Keto-D-gluconic acid + NADPH + H+ (R01739, EC 1.1.1.215). Catalysed by glyoxylate/hydroxypyruvate/2-ketogluconate reductase: tkrA.
O-Acetyl-L-homoserine <=> L-Homoserine. Acetyl-CoA + L-Homoserine <=> CoA + O-Acetyl-L-homoserine (R01776, EC 2.3.1.31). Catalysed by homoserine O-acetyltransferase/O-succinyltransferase: metX.
Quinate <=> 3-Dehydroquinate. Quinate + PQQ <=> PQQH2 + 3-Dehydroquinate (R01873, EC 1.1.5.8). Catalysed by quinate dehydrogenase (quinone): quiA.
O-Acetyl-L-homoserine <=> L-Homocysteine. O-Acetyl-L-homoserine + Thiosulfate + Thioredoxin + H+ <=> L-Homocysteine + Sulfite + Thioredoxin disulfide + Acetate (R02026). Catalysed by O-acetylhomoserine (thiol)-lyase: metY.
Arachidonate <=> Phosphatidylcholine. Phosphatidylcholine + H2O <=> 1-Acyl-sn-glycero-3-phosphocholine + Arachidonate (R01317, EC 3.1.1.4). Catalysed by phospholipase A1/A2: ABUW_1803.
Nicotinamide-beta-riboside <=> Nicotinamide D-ribonucleotide. Nicotinamide D-ribonucleotide + H2O <=> Nicotinamide-beta-riboside + Orthophosphate (R02323, EC 3.1.3.5). Catalysed by 5'-nucleotidase: ABUW_2073; 5'/3'-nucleotidase: surE.
Nicotinamide D-ribonucleotide <=> NAD+. NAD+ + H2O <=> AMP + Nicotinamide D-ribonucleotide (R00103, EC 3.6.1.22, 3.6.1.9). Catalysed by NAD+ diphosphatase: ABUW_2843; nucleoside triphosphate diphosphatase: ABUW_3300.
Nicotinamide D-ribonucleotide <=> Nicotinamide. Nicotinamide D-ribonucleotide + Diphosphate <=> Nicotinamide + 5-Phospho-alpha-D-ribose 1-diphosphate (R01271, EC 2.4.2.12). Catalysed by nicotinamide phosphoribosyltransferase: ABUW_1943.
Nicotinamide D-ribonucleotide <=> Nicotinate D-ribonucleotide. Nicotinamide D-ribonucleotide + H2O <=> Nicotinate D-ribonucleotide + Ammonia (R02322, EC 3.5.1.42). Catalysed by nicotinamide-nucleotide amidase: cinA1 (ABUW_2438), cinA2 (ABUW_2736).
Deoxyuridine <=> dUMP. dUMP + H2O <=> Deoxyuridine + Orthophosphate (R02102, EC 3.1.3.5). Catalysed by 5'-nucleotidase: ABUW_2073; 5'/3'-nucleotidase: surE.
(R)-S-Lactoylglutathione <=> Methylglyoxal. (R)-S-Lactoylglutathione <=> Glutathione + Methylglyoxal (R02530, EC 4.4.1.5). Catalysed by lactoylglutathione lyase: gloA (ABUW_1135).
beta-D-Fructose 6-phosphate <=> alpha-D-Glucose 6-phosphate. alpha-D-Glucose 6-phosphate <=> beta-D-Fructose 6-phosphate (R02740, EC 5.3.1.9). Catalysed by glucose-6-phosphate isomerase: pgi.
3-Oxoacyl-[acyl-carrier protein] <=> (3R)-3-Hydroxyacyl-[acyl-carrier protein]. (3R)-3-Hydroxyacyl-[acyl-carrier protein] + NADP+ <=> 3-Oxoacyl-[acyl-carrier protein] + NADPH + H+ (R02767, EC 1.1.1.100). Catalysed by 3-oxoacyl-[acyl-carrier protein] reductase: ABUW_1675, ABUW_1863, ABUW_2413, fabG.
(3R)-3-Hydroxyacyl-[acyl-carrier protein] <=> trans-2,3-Dehydroacyl-[acyl-carrier protein]. (3R)-3-Hydroxyacyl-[acyl-carrier protein] <=> trans-2,3-Dehydroacyl-[acyl-carrier protein] + H2O (R10208, EC 4.2.1.59). Catalysed by 3-hydroxyacyl-[acyl-carrier-protein] dehydratase: fabZ.
UDP-N-acetylmuramoyl-L-alanine <=> UDP-N-acetylmuramoyl-L-alanyl-D-glutamate. ATP + UDP-N-acetylmuramoyl-L-alanine + D-Glutamate <=> ADP + Orthophosphate + UDP-N-acetylmuramoyl-L-alanyl-D-glutamate (R02783, EC 6.3.2.9). Catalysed by UDP-N-acetylmuramoylalanine--D-glutamate ligase: murD (ABUW_3630).
UDP-N-acetylmuramoyl-L-alanyl-gamma-D-glutamyl-L-lysine <=> UDPMurNAc(oyl-L-Ala-D-gamma-Glu-L-Lys-D-Ala-D-Ala). ATP + UDP-N-acetylmuramoyl-L-alanyl-gamma-D-glutamyl-L-lysine + D-Alanyl-D-alanine <=> ADP + Orthophosphate + UDPMurNAc(oyl-L-Ala-D-gamma-Glu-L-Lys-D-Ala-D-Ala) (R04573, EC 6.3.2.10). Catalysed by UDP-N-acetylmuramoyl-tripeptide--D-alanyl-D-alanine ligase: murF.
UDPMurNAc(oyl-L-Ala-D-gamma-Glu-L-Lys-D-Ala-D-Ala) <=> MurAc(oyl-L-Ala-D-gamma-Glu-L-Lys-D-Ala-D-Ala)-diphospho-undecaprenol. UDPMurNAc(oyl-L-Ala-D-gamma-Glu-L-Lys-D-Ala-D-Ala) + di-trans,poly-cis-Undecaprenyl phosphate <=> UMP + MurAc(oyl-L-Ala-D-gamma-Glu-L-Lys-D-Ala-D-Ala)-diphospho-undecaprenol (R05629, EC 2.7.8.13). Catalysed by phospho-N-acetylmuramoyl-pentapeptide-transferase: mraY.
MurAc(oyl-L-Ala-D-gamma-Glu-L-Lys-D-Ala-D-Ala)-diphospho-undecaprenol <=> Undecaprenyl-diphospho-N-acetylmuramoyl-(N-acetylglucosamine)-L-alanyl-gamma-D-glutamyl-L-lysyl-D-alanyl-D-alanine. MurAc(oyl-L-Ala-D-gamma-Glu-L-Lys-D-Ala-D-Ala)-diphospho-undecaprenol + UDP-N-acetyl-alpha-D-glucosamine <=> Undecaprenyl-diphospho-N-acetylmuramoyl-(N-acetylglucosamine)-L-alanyl-gamma-D-glutamyl-L-lysyl-D-alanyl-D-alanine + UDP (R05662, EC 2.4.1.227). Catalysed by UDP-N-acetylglucosamine--N-acetylmuramyl-(pentapeptide) pyrophosphoryl-undecaprenol N-acetylglucosamine transferase: murG.
XTP <=> Xanthosine 5'-phosphate. XTP + H2O <=> Xanthosine 5'-phosphate + Diphosphate (R02720, EC 3.6.1.66). Catalysed by XTP/dITP diphosphohydrolase: rdgB.
Pantetheine <=> Pantetheine 4'-phosphate. ATP + Pantetheine <=> ADP + Pantetheine 4'-phosphate (R02971, EC 2.7.1.33). Catalysed by type III pantothenate kinase: coaX.
UDP-N-acetylmuramoyl-L-alanine <=> UDP-N-acetylmuramate. ATP + UDP-N-acetylmuramate + L-Alanine <=> ADP + Orthophosphate + UDP-N-acetylmuramoyl-L-alanine (R03193, EC 6.3.2.8). Catalysed by UDP-N-acetylmuramate--alanine ligase: murC (ABUW_0147).
2-Carboxy-2,5-dihydro-5-oxofuran-2-acetate <=> 3-Carboxy-cis,cis-muconate (R03307, EC 5.5.1.2). Catalysed by 3-carboxy-cis,cis-muconate cycloisomerase: pcaB (ABUW_1834).
3-Carboxy-cis,cis-muconate <=> 3,4-Dihydroxybenzoate. 3,4-Dihydroxybenzoate + Oxygen <=> 3-Carboxy-cis,cis-muconate (R01631, EC 1.13.11.3). Catalysed by protocatechuate 3,4-dioxygenase, alpha subunit: pcaG (ABUW_1839); protocatechuate 3,4-dioxygenase, beta subunit: pcaH (ABUW_1838).
2-Carboxy-2,5-dihydro-5-oxofuran-2-acetate <=> 2-Oxo-2,3-dihydrofuran-5-acetate. 2-Carboxy-2,5-dihydro-5-oxofuran-2-acetate <=> 2-Oxo-2,3-dihydrofuran-5-acetate + CO2 (R03470, EC 4.1.1.44). Catalysed by 4-carboxymuconolactone decarboxylase: ABUW_1226, pcaC (ABUW_1837), ABUW_2491.
3'-AMP <=> Adenosine. 3'-AMP + H2O <=> Adenosine + Orthophosphate (R01562, EC 3.1.3.6). Catalysed by 5'/3'-nucleotidase: surE.
3'-UMP <=> Uridine. 3'-UMP + H2O <=> Uridine + Orthophosphate (R01877, EC 3.1.3.6). Catalysed by 5'/3'-nucleotidase: surE.
Carbamate <=> Carbamoyl phosphate. ATP + Carbamate <=> ADP + Carbamoyl phosphate (R01395, EC 6.3.5.5). Catalysed by carbamoyl-phosphate synthase large subunit: carB; carbamoyl-phosphate synthase small subunit: carA.
L-Selenocysteine <=> L-Alanine + Hydrogen selenide. L-Selenocysteine + Reduced acceptor <=> Hydrogen selenide + L-Alanine + Acceptor (R03599, EC 4.4.1.16). Catalysed by cysteine desulfurase / selenocysteine lyase: ABUW_2417.
Linoleate <=> Phosphatidylcholine. Phosphatidylcholine + H2O <=> 1-Acyl-sn-glycero-3-phosphocholine + Linoleate (R07064, EC 3.1.1.4). Catalysed by phospholipase A1/A2: ABUW_1803.
Glutaminyl-tRNA <=> L-Glutamine. ATP + L-Glutamine + tRNA(Gln) <=> AMP + Diphosphate + Glutaminyl-tRNA (R03652, EC 6.1.1.18). Catalysed by glutaminyl-tRNA synthetase: glnS (ABUW_1615).
Aminoacetone <=> Methylglyoxal. Aminoacetone + H2O + Oxygen <=> Methylglyoxal + Ammonia + Hydrogen peroxide (R02529, EC 1.4.3.21). Catalysed by primary-amine oxidase: tynA.
Phylloquinone <=> Phylloquinol. Phylloquinone + NADH + H+ <=> Phylloquinol + NAD+ (R03816, EC 1.6.5.2). Catalysed by NAD(P)H dehydrogenase (quinone): ABUW_0725; NAD(P)H dehydrogenase (quinone): wrbA, ABUW_0856, ABUW_3084.
Glutaminyl-tRNA <=> L-Glutamyl-tRNA(Gln). Glutaminyl-tRNA + L-Glutamate + Orthophosphate + ADP <=> L-Glutamyl-tRNA(Gln) + L-Glutamine + ATP + H2O (R03905, EC 6.3.5.7). Catalysed by aspartyl-tRNA(Asn)/glutamyl-tRNA(Gln) amidotransferase subunit A: gatA (ABUW_0713); aspartyl-tRNA(Asn)/glutamyl-tRNA(Gln) amidotransferase subunit B: gatB (ABUW_0712); aspartyl-tRNA(Asn)/glutamyl-tRNA(Gln) amidotransferase subunit C: gatC (ABUW_0714).
3'-CMP <=> Cytidine. 3'-CMP + H2O <=> Cytidine + Orthophosphate (R02370, EC 3.1.3.6). Catalysed by 5'/3'-nucleotidase: surE.
3-Hydroxyisovaleryl-CoA <=> 3-Methylcrotonyl-CoA. 3-Hydroxyisovaleryl-CoA <=> 3-Methylcrotonyl-CoA + H2O (R04137, EC 4.2.1.17). Catalysed by enoyl-CoA hydratase: dcaE, caiD, ABUW_3779; 3-hydroxyacyl-CoA dehydrogenase / enoyl-CoA hydratase / 3-hydroxybutyryl-CoA epimerase: ABUW_0637; 3-hydroxyacyl-CoA dehydrogenase / enoyl-CoA hydratase / 3-hydroxybutyryl-CoA epimerase / enoyl-CoA isomerase: fadB.
2-Aminoethylphosphonate <=> Phosphonoacetaldehyde. 2-Aminoethylphosphonate + Pyruvate <=> Phosphonoacetaldehyde + L-Alanine (R04152, EC 2.6.1.37). Catalysed by 2-aminoethylphosphonate-pyruvate transaminase: phnW (ABUW_2481).
(2S,3S)-3-Hydroxy-2-methylbutanoyl-CoA <=> 2-Methylacetoacetyl-CoA. (2S,3S)-3-Hydroxy-2-methylbutanoyl-CoA + NAD+ <=> 2-Methylacetoacetyl-CoA + NADH + H+ (R04203, EC 1.1.1.35). Catalysed by 3-hydroxyacyl-CoA dehydrogenase / enoyl-CoA hydratase / 3-hydroxybutyryl-CoA epimerase: ABUW_0637; 3-hydroxyacyl-CoA dehydrogenase / enoyl-CoA hydratase / 3-hydroxybutyryl-CoA epimerase / enoyl-CoA isomerase: fadB.
(2S,3S)-3-Hydroxy-2-methylbutanoyl-CoA <=> 2-Methylbut-2-enoyl-CoA. (2S,3S)-3-Hydroxy-2-methylbutanoyl-CoA <=> 2-Methylbut-2-enoyl-CoA + H2O (R04204, EC 4.2.1.17). Catalysed by enoyl-CoA hydratase: dcaE, caiD, ABUW_3779; 3-hydroxyacyl-CoA dehydrogenase / enoyl-CoA hydratase / 3-hydroxybutyryl-CoA epimerase: ABUW_0637; 3-hydroxyacyl-CoA dehydrogenase / enoyl-CoA hydratase / 3-hydroxybutyryl-CoA epimerase / enoyl-CoA isomerase: fadB.
2-Methylbut-2-enoyl-CoA <=> (S)-2-Methylbutanoyl-CoA. (S)-2-Methylbutanoyl-CoA + Acceptor <=> 2-Methylbut-2-enoyl-CoA + Reduced acceptor (R03172, EC 1.3.8.1, 1.3.8.7). Catalysed by butyryl-CoA dehydrogenase: ABUW_3780; acyl-CoA dehydrogenase: ABUW_0481, ABUW_1850, ABUW_2194, hcaD.
O-1-Alk-1-enyl-2-acyl-sn-glycero-3-phosphoethanolamine <=> 1-Alkenyl-2-acylglycerol. O-1-Alk-1-enyl-2-acyl-sn-glycero-3-phosphoethanolamine + H2O <=> 1-Alkenyl-2-acylglycerol + Ethanolamine phosphate (R07381, EC 3.1.4.3). Catalysed by phospholipase C: plc1, plc2.
Phenylpropanoate <=> cis-3-(Carboxy-ethyl)-3,5-cyclo-hexadiene-1,2-diol. Phenylpropanoate + Oxygen + NADH + H+ <=> cis-3-(Carboxy-ethyl)-3,5-cyclo-hexadiene-1,2-diol + NAD+ (R06782, EC 1.14.12.19). Catalysed by 3-phenylpropionate/trans-cinnamate dioxygenase ferredoxin reductase component: ABUW_2948.
L-Selenocystathionine <=> Selenohomocysteine. L-Selenocystathionine + H2O <=> Selenohomocysteine + Ammonia + Pyruvate (R04941, EC 4.4.1.13). Catalysed by cysteine-S-conjugate beta-lyase: ABUW_0403.
Selenohomocysteine <=> L-Selenomethionine. Selenohomocysteine + 5-Methyltetrahydropteroyltri-L-glutamate <=> L-Selenomethionine + Tetrahydropteroyltri-L-glutamate (R09365, EC 2.1.1.13, 2.1.1.14). Catalysed by 5-methyltetrahydrofolate--homocysteine methyltransferase: metH; 5-methyltetrahydropteroyltriglutamate--homocysteine methyltransferase: metE.
L-Selenomethionine <=> Selenomethionyl-tRNA(Met). ATP + L-Selenomethionine + tRNA(Met) <=> AMP + Diphosphate + Selenomethionyl-tRNA(Met) (R04773, EC 6.1.1.10). Catalysed by methionyl-tRNA synthetase: metG (ABUW_3148).
Guanosine 3'-phosphate <=> Guanosine. Guanosine 3'-phosphate + H2O <=> Guanosine + Orthophosphate (R02148, EC 3.1.3.6). Catalysed by 5'/3'-nucleotidase: surE.
trans-3-Chloroallyl aldehyde <=> trans-3-Chloro-2-propene-1-ol. trans-3-Chloro-2-propene-1-ol + NAD+ <=> trans-3-Chloroallyl aldehyde + NADH + H+ (R05233, EC 1.1.1.1). Catalysed by S-(hydroxymethyl)glutathione dehydrogenase / alcohol dehydrogenase: adhC; alcohol dehydrogenase: ABUW_1624.
cis-3-Chloroallyl aldehyde <=> cis-3-Chloro-2-propene-1-ol. cis-3-Chloro-2-propene-1-ol + NAD+ <=> cis-3-Chloroallyl aldehyde + NADH + H+ (R05234, EC 1.1.1.1). Catalysed by S-(hydroxymethyl)glutathione dehydrogenase / alcohol dehydrogenase: adhC; alcohol dehydrogenase: ABUW_1624.
Adipyl-CoA <=> 5-Carboxy-2-pentenoyl-CoA. Adipyl-CoA + FAD <=> 5-Carboxy-2-pentenoyl-CoA + FADH2 (R06943, EC 1.3.99.-). Catalysed by acyl-CoA dehydrogenase: dcaA2 (ABUW_2467), dcaA1 (ABUW_2478).
cis-2-Chloro-4-carboxymethylenebut-2-en-1,4-olide <=> 2-Chloromaleylacetate. cis-2-Chloro-4-carboxymethylenebut-2-en-1,4-olide + H2O <=> 2-Chloromaleylacetate (R05511, EC 3.1.1.45). Catalysed by carboxymethylenebutenolidase: ABUW_2089.
D-Galactarate <=> 5-Dehydro-4-deoxy-D-glucarate. D-Galactarate <=> 5-Dehydro-4-deoxy-D-glucarate + H2O (R05608, EC 4.2.1.42). Catalysed by galactarate dehydratase: garD (ABUW_2791).
(R,R)-Tartaric acid <=> 2-Hydroxy-3-oxosuccinate. (R,R)-Tartaric acid + NAD+ <=> 2-Hydroxy-3-oxosuccinate + NADH + H+ (R06180, EC 1.1.1.93). Catalysed by tartrate dehydrogenase/decarboxylase / D-malate dehydrogenase: ABUW_3077.
1-(1-Alkenyl)-sn-glycero-3-phosphoethanolamine <=> O-1-Alk-1-enyl-2-acyl-sn-glycero-3-phosphoethanolamine. O-1-Alk-1-enyl-2-acyl-sn-glycero-3-phosphoethanolamine + H2O <=> 1-(1-Alkenyl)-sn-glycero-3-phosphoethanolamine + Carboxylate (R07379, EC 3.1.1.4). Catalysed by phospholipase A1/A2: ABUW_1803.
2-Fluorobenzoate <=> 2-Fluorocyclohexadiene-cis,cis-1,2-diol-1-carboxylate. 2-Fluorobenzoate + NADH + H+ + Oxygen <=> 2-Fluorocyclohexadiene-cis,cis-1,2-diol-1-carboxylate + NAD+ (R08100, EC 1.14.12.10). Catalysed by benzoate/toluate 1,2-dioxygenase subunit alpha: benA; benzoate/toluate 1,2-dioxygenase subunit beta: benB; benzoate/toluate 1,2-dioxygenase reductase component: benC.
3-Fluorobenzoate <=> 5-Fluorocyclohexadiene-cis,cis-1,2-diol-1-carboxylate. 3-Fluorobenzoate + NADH + H+ + Oxygen <=> 5-Fluorocyclohexadiene-cis,cis-1,2-diol-1-carboxylate + NAD+ (R08109, EC 1.14.12.10). Catalysed by benzoate/toluate 1,2-dioxygenase subunit alpha: benA; benzoate/toluate 1,2-dioxygenase subunit beta: benB; benzoate/toluate 1,2-dioxygenase reductase component: benC.
5-Fluorocyclohexadiene-cis,cis-1,2-diol-1-carboxylate <=> 4-Fluorocatechol. 5-Fluorocyclohexadiene-cis,cis-1,2-diol-1-carboxylate + NAD+ <=> 4-Fluorocatechol + NADH + CO2 + H+ (R08112, EC 1.3.1.25). Catalysed by dihydroxycyclohexadiene carboxylate dehydrogenase: benD.
4-Fluorocatechol <=> 3-Fluoro-cis,cis-muconate. 4-Fluorocatechol + Oxygen <=> 3-Fluoro-cis,cis-muconate (R08115, EC 1.13.11.1). Catalysed by catechol 1,2-dioxygenase: catA.
3-Fluoro-cis,cis-muconate <=> 4-Fluoromuconolactone (R08116, EC 5.5.1.1). Catalysed by muconate cycloisomerase: catB.
4-Fluoromuconolactone <=> 2-Maleylacetate. 4-Fluoromuconolactone + H2O <=> 2-Maleylacetate + Hydrofluoric acid (R08121, EC 3.1.1.45). Catalysed by carboxymethylenebutenolidase: ABUW_2089.
4-Fluorobenzoate <=> 4-Fluorocyclohexadiene-cis,cis-1,2-diol-1-carboxylate. 4-Fluorobenzoate + NADH + H+ + Oxygen <=> 4-Fluorocyclohexadiene-cis,cis-1,2-diol-1-carboxylate + NAD+ (R08110, EC 1.14.12.10). Catalysed by benzoate/toluate 1,2-dioxygenase subunit alpha: benA; benzoate/toluate 1,2-dioxygenase subunit beta: benB; benzoate/toluate 1,2-dioxygenase reductase component: benC.
4-Fluorocyclohexadiene-cis,cis-1,2-diol-1-carboxylate <=> 4-Fluorocatechol. 4-Fluorocyclohexadiene-cis,cis-1,2-diol-1-carboxylate + NAD+ <=> 4-Fluorocatechol + NADH + CO2 + H+ (R08113, EC 1.3.1.25). Catalysed by dihydroxycyclohexadiene carboxylate dehydrogenase: benD.
FADH2 <=> FAD. FADH2 + NAD+ <=> FAD + NADH + H+ (R09748, EC 1.5.1.36). Catalysed by flavin-dependent trigonelline monooxygenase, reductase component: ABUW_2498; 4-hydroxyphenylacetate 3-hydroxylase, reductase component: ABUW_1865.
Reduced riboflavin <=> Riboflavin. Reduced riboflavin + NAD+ <=> Riboflavin + NADH + H+ (R09750, EC 1.5.1.36). Catalysed by 4-hydroxyphenylacetate 3-hydroxylase, reductase component: ABUW_1865.
L-Allothreonine <=> L-2-Amino-3-oxobutanoic acid. L-Allothreonine + NADP+ <=> L-2-Amino-3-oxobutanoic acid + NADPH + H+ (R10851, EC 1.1.1.381). Catalysed by 3-hydroxy acid dehydrogenase / malonic semialdehyde reductase: ABUW_1038.
(S)-2-Aminobutanoate <=> 2-Oxobutanoate. (S)-2-Aminobutanoate + 2-Oxoglutarate <=> 2-Oxobutanoate + L-Glutamate (R10991, EC 2.6.1.42). Catalysed by branched-chain amino acid aminotransferase: ilvE.
(S)-2-Aminobutanoate <=> gamma-L-Glutamyl-L-2-aminobutyrate. ATP + L-Glutamate + (S)-2-Aminobutanoate <=> ADP + Orthophosphate + gamma-L-Glutamyl-L-2-aminobutyrate (R10993, EC 6.3.2.2). Catalysed by glutamate---cysteine ligase: gshA.
gamma-L-Glutamyl-L-2-aminobutyrate <=> Ophthalmate. ATP + gamma-L-Glutamyl-L-2-aminobutyrate + Glycine <=> ADP + Orthophosphate + Ophthalmate (R10994, EC 6.3.2.3). Catalysed by glutathione synthase: gshB.
H. pylori KDO2-lipid IVA <=> Stearoyl-KDO2-lipid IVA. Octadecanoyl-[acyl-carrier protein] + H. pylori KDO2-lipid IVA <=> Stearoyl-KDO2-lipid IVA + Acyl-carrier protein (R12193, EC 2.3.1.-). Catalysed by Kdo2-lipid IVA lauroyltransferase/acyltransferase: ABUW_0977, ABUW_2630, lpxL.
2-Aminoethylphosphonate <=> Phosphonoacetaldehyde. 2-Aminoethylphosphonate + Oxygen + H2O <=> Phosphonoacetaldehyde + Ammonia + Hydrogen peroxide (R13389, EC 1.5.3.27). Catalysed by 2-(methylaminoethyl)phosphonate oxidase: ABUW_2482.
Acyl-[acyl-carrier protein] + Malonyl-[acyl-carrier protein] <=> 3-Oxoacyl-[acyl-carrier protein] + CO2 + Acyl-carrier protein (R02768, EC 2.3.1.41). Catalysed by 3-oxoacyl-[acyl-carrier-protein] synthase I: fabB.

[Other genes on the map]
ybgT (ABUW_1793): (GenBank) cyd operon protein YbgT [K00424; EC 7.1.1.7]
ABUW_0611: stearoyl-CoA 9-desaturase [K00507; EC 1.14.19.1]
desC (ABUW_1509): (GenBank) delta-9 acyl-lipid desaturase 1 [K00507; EC 1.14.19.1]
atpB (ABUW_3738): (GenBank) ATP synthase F0, A subunit [K02108]
atpF (ABUW_3736): (GenBank) ATP synthase F0, B subunit [K02109]
atpE (ABUW_3737): (GenBank) ATP synthase F0, C subunit [K02110]
atpA (ABUW_3734): (GenBank) ATP synthase F1, alpha subunit [K02111; EC 7.1.2.2, 7.2.2.1]
atpD (ABUW_3732): (GenBank) ATP synthase F1, beta subunit [K02112; EC 7.1.2.2, 7.2.2.1]
atpH (ABUW_3735): (GenBank) ATP synthase F1, delta subunit [K02113]
atpC (ABUW_3731): (GenBank) ATP synthase F1, epsilon subunit [K02114]
atpG (ABUW_3733): (GenBank) ATP synthase F1, gamma subunit AtpG [K02115]
cyoC (ABUW_1551): (GenBank) cytochrome O ubiquinol oxidase, subunit III [K02299]
cyoD (ABUW_1550): (GenBank) cytochrome O ubiquinol oxidase subunit IV [K02300]
ftsI (ABUW_0283): (GenBank) peptidoglycan glycosyltransferase [K03587; EC 3.4.16.4]
mtgA (ABUW_2908): (GenBank) monofunctional biosynthetic peptidoglycan transglycosylase [K03814; EC 2.4.99.28]
vanA (ABUW_2773): (GenBank) vanillate O-demethylase oxygenase subunit [K03862; EC 1.14.13.82]
vanB (ABUW_2774): (GenBank) 2Fe-2S iron-sulfur cluster binding domain protein [K03863]
ndh (ABUW_1069): (GenBank) NADH dehydrogenase [K03885; EC 1.6.5.9]
ABUW_1892: NADH dehydrogenase fad-containing subunit [K03885; EC 1.6.5.9]
ABUW_1358: hypothetical protein [K05365; EC 2.4.99.28, 3.4.16.4]
ABUW_0289: penicillin-binding protein 1A [K05366; EC 2.4.99.28, 3.4.16.4]
mrdA (ABUW_2876): (GenBank) penicillin-binding protein 2 [K05515; EC 3.4.16.4]
ABUW_1070: D-ala-D-ala-carboxypeptidase penicillin-binding protein [K07258; EC 3.4.16.4]
dacC (ABUW_1127): (GenBank) penicillin-binding protein 6 (D-alanyl-D-alanine carboxypeptidase) [K07258; EC 3.4.16.4]
ABUW_1105: fatty acid desaturase [K22769; EC 1.14.19.-]
ABUW_3842: fatty acid desaturase [K22769; EC 1.14.19.-]
ABUW_1104: oxidoreductase [K22770]
ABUW_3843: putative oxidoreductase [K22770]
ABUW_0453: fumarylacetoacetate hydrolase [K29029; EC 5.3.2.2]

This pathway is Metabolic pathways - Acinetobacter baumannii AB5075-UW.
KEGG pathway aban01100

[Modules complete in this genome]
Valine/isoleucine biosynthesis, pyruvate => valine / 2-oxobutanoate => isoleucine (M00019)
Serine biosynthesis, glycerate-3P => serine (M00020)
Cysteine biosynthesis, serine => cysteine (M00021)
Shikimate pathway, phosphoenolpyruvate + erythrose-4P => chorismate (M00022)
Tryptophan biosynthesis, chorismate => tryptophan (M00023)
Phenylalanine biosynthesis, chorismate => phenylpyruvate => phenylalanine (M00024)
Tetrahydrofolate biosynthesis, GTP => THF (M00126)
Histidine biosynthesis, PRPP => histidine (M00026)
Ornithine biosynthesis, glutamate => ornithine (M00028)
De novo purine biosynthesis, PRPP + glutamine => IMP (M00048)
Adenine ribonucleotide biosynthesis, IMP => ADP,ATP (M00049)
Guanine ribonucleotide biosynthesis, IMP => GDP,GTP (M00050)
Pyrimidine ribonucleotide biosynthesis, UMP => UDP/UTP,CDP/CTP (M00052)
Deoxyribonucleotide biosynthesis, ADP/GDP/CDP/UDP => dATP/dGTP/dCTP/dUTP (M00053)
Tyrosine biosynthesis, chorismate => arogenate => tyrosine (M00040)
beta-Oxidation, acyl-CoA synthesis (M00086)
CMP-KDO biosynthesis, ribulose-5P => CMP-KDO (M00063)
Cytochrome bd ubiquinol oxidase (M00153)
Histidine degradation, histidine => N-formiminoglutamate => glutamate (M00045)
NADH:quinone oxidoreductase, prokaryotes (M00144)
Succinate dehydrogenase, prokaryotes (M00149)
Citrate cycle, first carbon oxidation, oxaloacetate => 2-oxoglutarate (M00010)
Citrate cycle, second carbon oxidation, 2-oxoglutarate => oxaloacetate (M00011)
Glyoxylate cycle (M00012)
Gluconeogenesis, oxaloacetate => fructose-6P (M00003)
PRPP biosynthesis, ribose-5P => PRPP (M00005)
Glutathione biosynthesis, glutamate => glutathione (M00118)
Pentose phosphate pathway, non-oxidative phase, fructose-6P => ribose-5P (M00007)
Citrate cycle (TCA cycle, Krebs cycle) (M00009)
Proline biosynthesis, glutamate => proline (M00015)
Lysine biosynthesis, succinyl-DAP pathway, aspartate => lysine (M00016)
Threonine biosynthesis, aspartate => homoserine => threonine (M00018)
Coenzyme A biosynthesis, pantothenate => CoA (M00120)
Heme biosynthesis, plants and bacteria, glutamate => heme (M00121)
Biotin biosynthesis, pimeloyl-ACP/CoA => biotin (M00123)
Purine degradation, xanthine => urea (M00546)
Betaine biosynthesis, choline => betaine (M00555)
Cytochrome o ubiquinol oxidase (M00417)
Benzoate degradation, benzoate => catechol / methylbenzoate => methylcatechol (M00551)
Anthranilate degradation, anthranilate => catechol (M00637)
Catechol ortho-cleavage, catechol => 3-oxoadipate (M00568)
Isoleucine biosynthesis, threonine => 2-oxobutanoate => isoleucine (M00570)
Pimeloyl-ACP biosynthesis, BioC-BioH pathway, malonyl-ACP => pimeloyl-ACP (M00572)
F-type ATPase, prokaryotes and chloroplasts (M00157)
Phosphate acetyltransferase-acetate kinase pathway, acetyl-CoA => acetate (M00579)
Leucine biosynthesis, 2-oxoisovalerate => 2-oxoisocaproate (M00432)
Fatty acid biosynthesis, elongation (M00083)
CAM (Crassulacean acid metabolism), dark (M00168)
Pyruvate oxidation, pyruvate => acetyl-CoA (M00307)
beta-Oxidation (M00087)
Phosphatidylethanolamine (PE) biosynthesis, PA => PS => PE (M00093)
Arginine biosynthesis, ornithine => arginine (M00844)
Siroheme biosynthesis, glutamyl-tRNA => siroheme (M00846)
Arginine succinyltransferase pathway, arginine => glutamate (M00879)
Lipoic acid biosynthesis, plants and bacteria, octanoyl-ACP => dihydrolipoyl-E2/H (M00881)
Pyrimidine deoxyribonucleotide biosynthesis, UDP => dTTP (M00938)
Hydroxyproline degradation, trans-4-hydroxy-L-proline => 2-oxoglutarate (M00948)
Proline degradation, proline => glutamate (M00970)
Guanine ribonucleotide degradation, GMP => Urate (M00959)
UDP-GlcNAc biosynthesis, prokaryotes, Fru-6P => UDP-GlcNAc (M00909)
Adenine ribonucleotide degradation, AMP => Urate (M00958)
Thiamine salvage pathway, HMP/HET => TMP (M00899)
UDP-MurNAc biosynthesis, Fru-6P => UDP-MurNAc (M00995)
PreQ1 biosynthesis, GTP => 7-Aminomethyl-7-deazaguanine (M00988)
UDP-ManNAcA biosynthesis, UDP-GlcNAc => UDP-ManNAcA (M01014)
UDP-MurNAc biosynthesis, anhMurNAc => UDP-MurNAc (M00996)
Methylcitrate cycle (M00982)
